Pyrimidine metabolism in Zea mays
Subsystem of iRS1563 (opencobra/m_model_collection), a genome-scale metabolic model of Zea mays. It holds 38 reactions and 42 genes.
The model file names no subsystems; reactions are grouped by the subsystem or pathway that their identifiers have in BiGG, VMH, KEGG or MetaCyc, so a group may be only a fragment of its pathway.

reaction | equation | compartment | EC | gene rule | PMID
ATP:UDP phosphotransferase | UDP + ATP ⇌ UTP + ADP + H+ | cytoplasm | - | LOC100126901 | -
UTP:ammonia ligase (ADP-forming) | NH3 + ATP + UTP → CTP + Orthophosphate + ADP | cytoplasm | - | LOC100279549 or (LOC100279549 or LOC100279549 or LOC100279549) | -
ATP:CDP phosphotransferase | ATP + CDP ⇌ CTP + ADP + H+ | cytoplasm | - | opr2 | -
UTP:L-glutamine amido-ligase (ADP-forming) | ATP + H2O + UTP + L-Glutamine → CTP + Orthophosphate + 3 H+ + L-Glutamate + ADP | cytoplasm | - | LOC100382295 | -
ATP:UDP phosphotransferase | ATP + UDP ⇌ UTP + ADP + H+ | periplasm | - | - | -
Cytidine-5'-monophosphate phosphohydrolase | H2O + CMP → Cytidine + Orthophosphate | cytoplasm | - | LOC100217128 or (LOC100217128 or LOC100274592) | -
ATP:CMP phosphotransferase | ATP + CMP ⇌ H+ + ADP + CDP | cytoplasm | - | GRMZM2G163338 and LOC100217128 and LOC100274592 and LOC100191657 | -
2'-Deoxycytidine diphosphate:oxidized-thioredoxin 2'-oxidoreductase | Thioredoxin + CDP → Thioredoxin disulfide + dCDP + H2O | cytoplasm | - | LOC100273780 | -
NADPH:oxidized-thioredoxin oxidoreductase | NADPH + Thioredoxin disulfide + H+ → Thioredoxin + NADP+ | cytoplasm | - | LOC100272744 or LOC100272744 or LOC100272744 | -
2'-Deoxyuridine 5'-diphosphate:oxidized-thioredoxin", "2'-oxidoreductase | Thioredoxin + UDP → Thioredoxin disulfide + H2O + dUDP | cytoplasm | - | LOC100283183 | -
ATP:dUDP phosphotransferase | ATP + dUDP ⇌ dUTP + ADP + H+ | cytoplasm | - | LOC100272563 | -
dUTP nucleotidohydrolase | dUTP + H2O → dUMP + H+ + Diphosphate | cytoplasm | - | LOC100191977 | -
dCMP aminohydrolase | H2O + H+ + dCMP ⇌ dUMP + NH3 | cytoplasm | - | - | -
5,10-Methylenetetrahydrofolate:dUMP C-methyltransferase | dUMP + 5,10-Methylenetetrahydrofolate ⇌ dTMP + Dihydrofolate | cytoplasm | - | - | -
ATP:dTMP phosphotransferase | dTMP + ATP → dTDP + ADP + H+ | cytoplasm | - | NP_001150303 | -
dTDP phosphohydrolase | dTDP + H2O → dTMP + Orthophosphate + H+ | cytoplasm | - | LOC103649667 | -
ATP:dTDP phosphotransferase | dTDP + ATP ⇌ dTTP + ADP + H+ | cytoplasm | - | LOC100279871 or LOC100279871 | -
ATP:dCDP phosphotransferase | dCDP + ATP ⇌ ADP + dCTP + H+ | cytoplasm | - | - | -
hydrogen-carbonate:L-glutamine amido-ligase (ADP-forming, carbamate-phosphorylating) | L-Glutamine + H2O + 2 ATP + HCO3- → L-Glutamate + Orthophosphate + 2 ADP + 4 H+ + Carbamoyl phosphate | mitochondrion | - | LOC100285088 and sm1 and LOC103634467 | -
N-Carbamoyl-beta-alanine amidohydrolase | 3-Ureidopropionate + H2O ⇌ NH3 + beta-Alanine + CO2 | cytoplasm | - | LOC542093 | -
orotidine-5'-phosphate carboxy-lyase (UMP-forming) | Orotidine 5'-phosphate + H+ → UMP + CO2 | cytoplasm | - | LOC542093 | -
ATP:UMP phosphotransferase | UMP + ATP ⇌ UDP + ADP + H+ | cytoplasm | - | LOC541986 | -
Uridine 5'-monophosphate phosphohydrolase | UMP + H2O → Orthophosphate + Uridine | cytoplasm | - | GRMZM2G125268 or LOC100382449 | -
ATP:uridine 5'-phosphotransferase | UMP + ADP + 2 H+ → ATP + Uridine | cytoplasm | - | LOC103651195 or LOC103651195 | -
UMP:diphosphate phospho-alpha-D-ribosyltransferase | UMP + Diphosphate ⇌ 5-Phospho-alpha-D-ribose 1-diphosphate + Uracil | cytoplasm | - | LOC100384368 | -
5,6-Dihydrouracil:NAD+ oxidoreductase | NAD+ + 5,6-Dihydrouracil ⇌ NADH + H+ + Uracil | cytoplasm | - | LOC100272767 | -
Orotidine-5'-phosphate:diphosphate", 'phospho-alpha-D-ribosyl-transferase | Orotidine 5'-phosphate + Diphosphate ⇌ Orotate + 5-Phospho-alpha-D-ribose 1-diphosphate | cytoplasm | - | GRMZM2G034143 | -
(S)-dihydroorotate:quinone oxidoreductase | p-Benzoquinone + (S)-Dihydroorotate ⇌ p-Benzenediol + Orotate | cytoplasm | - | LOC542400 or GRMZM2G386046 or LOC542520 | -
carbamoyl-phosphate:L-aspartate carbamoyltransferase | L-Aspartate + Carbamoyl phosphate → N-Carbamoyl-L-aspartate + Orthophosphate + H+ | cytoplasm | - | - | -
(S)-dihydroorotate amidohydrolase | (S)-Dihydroorotate + H2O ⇌ N-Carbamoyl-L-aspartate + H+ | cytoplasm | - | LOC100286064 and LOC100279839 | -
ATP:thymidine 5'-phosphotransferase | Thymidine + ATP → dTMP + ADP + 2 H+ | cytoplasm | - | - | -
2'-Deoxycytidine 5'-monophosphate phosphohydrolase | H2O + dCMP → Orthophosphate + Deoxycytidine | cytoplasm | - | - | -
Deoxycytidine aminohydrolase | H2O + Deoxycytidine ⇌ Deoxyuridine + NH3 | cytoplasm | - | LOC100282855 | -
ATP:deoxyuridine 5'-phosphotransferase | Deoxyuridine + ATP → dUMP + ADP + 2 H+ | cytoplasm | - | LOC100193777 and LOC100193777 | -
(S)-Dihydroorotate:oxygen oxidoreductase | (S)-Dihydroorotate + Oxygen → H2O2 + Orotate | cytoplasm | - | (LOC100191513 and LOC100273293 and LOC100273293 and LOC100191513) or LOC100191513 | -
5,6-Dihydrouracil amidohydrolase | 3-Ureidopropionate + H+ → H2O + 5,6-Dihydrouracil | cytoplasm | - | LOC100285661 or LOC100285661 or LOC100382424 or LOC100282107 or LOC100382424 or LOC103652794 or LOC100502333 | -
5,6-Dihydrothymine amidohydrolase | H2O + 5,6-Dihydrothymine ⇌ 3-Ureidoisobutyrate + H+ | cytoplasm | - | - | -
3-Ureidoisobutyrate amidohydrolase | 3-Ureidoisobutyrate + H2O → NH3 + 3-Aminoisobutyric acid + CO2 | cytoplasm | - | LOC100193643 | -